Organism: Saccharomyces cerevisiae S288C
Source: YMDB

## Proteins
Probable 1-acyl-sn-glycerol-3-phosphate acyltransferase (SLC1, YDL052C, P33333); Glycerol-3-phosphate O-acyltransferase 1 (GPT1, YBL011W, P32784); Glycerol-3-phosphate O-acyltransferase 2 (GPT2, YKR067W, P36148); Lysophospholipid acyltransferase (ALE1, YOR175C, Q08548); CDP-diacylglycerol--glycerol-3-phosphate 3-phosphatidyltransferase (PGS1, YCL004W, P25578); Phosphatidate cytidylyltransferase (CDS1, YBR029C, P38221); Cardiolipin synthase (CRD1, YDL142C, Q07560); Lipase 5 (TGL5, YOR081C, Q12043); Lipase 4 (TGL4, YKR089C, P36165); Phosphatidylglycerophosphatase GEP4, mitochondrial (GEP4, YHR100C, P38812); Taz1p (N1NWI7); Cld1p (N1P9W4); Mitochondrial distribution and morphology protein 35 (MDM35, YKL053C-A, O60200); Mitochondrial distribution and morphology protein 10 (MDM10, YAL010C, P18409); Maintenance of mitochondrial morphology protein 1 (MMM1, YLL006W, P41800); Mitochondrial distribution and morphology protein 34 (MDM34, YGL219C, P53083); Phosphatidate cytidylyltransferase, mitochondrial (TAM41, YGR046W, P53230); Protein UPS1, mitochondrial (UPS1, YLR193C, Q05776); Lysophosphatidic acid:oleoyl-CoA acyltransferase 1 (LOA1, YPR139C, Q06508); Mitochondrial distribution and morphology protein 12 (MDM12, YOL009C, Q92328)

## Metabolites
Coenzyme A; Glycerol 3-phosphate; Pyrophosphate; LPA(16:0/0:0); Cytidine triphosphate; Palmityl-CoA; Dihydroxyacetone phosphate; Cytidine monophosphate; NADPH; NADP; hexadec-2-enoyl-CoA; palmitoyl-CoA; hydron; water; phosphate; PA(16:0/16:1(9Z)); CL(12:0/14:1(9Z)/16:0/22:1(11Z)); 1-MLCL(0:0/12:0/14:1(9Z)/16:0); 2-MLCL(12:0/14:1(9Z)/16:0/0:0); CDP-DG(12:0/14:1(9Z)); CDP-DG(16:0/16:0); PA(12:0/14:1(9Z)); PGP(16:0/16:0); PG(16:0/16:0); Glycerone phosphate

## Reactions of these enzymes among the pathway's metabolites
1. CDP-DG(16:0/16:0) + Glycerol 3-phosphate => PGP(16:0/16:0) + hydron + Cytidine monophosphate; enzyme: CDP-diacylglycerol--glycerol-3-phosphate 3-phosphatidyltransferase (PGS1)
2. PGP(16:0/16:0) + water => phosphate + PG(16:0/16:0); enzyme: Phosphatidylglycerophosphatase GEP4, mitochondrial (GEP4)
3. PG(16:0/16:0) + CDP-DG(16:0/16:0) => Cytidine monophosphate + Hydrogen Ion + CL(12:0/14:1(9Z)/16:0/22:1(11Z)); enzyme: Cardiolipin synthase (CRD1)
4. CL(12:0/14:1(9Z)/16:0/22:1(11Z)) => 1-MLCL(0:0/12:0/14:1(9Z)/16:0); enzyme: Cld1p (N1P9W4)
5. PA(12:0/14:1(9Z)) + Hydrogen Ion + Cytidine triphosphate => Pyrophosphate + CDP-DG(12:0/14:1(9Z)); enzyme: Phosphatidate cytidylyltransferase (CDS1), Phosphatidate cytidylyltransferase, mitochondrial (TAM41)
6. CDP-DG(12:0/14:1(9Z)) + Glycerol 3-phosphate => PGP(16:0/16:0) + Hydrogen Ion + Cytidine monophosphate; enzyme: CDP-diacylglycerol--glycerol-3-phosphate 3-phosphatidyltransferase (PGS1)
7. 2-MLCL(12:0/14:1(9Z)/16:0/0:0) => CL(12:0/14:1(9Z)/16:0/22:1(11Z)); enzyme: Taz1p (N1NWI7)

Pathway: Cardiolipin Biosynthesis CL(12:0/14:1(9Z)/16:0/22:1(11Z)) (PW006646)